Unassigned in Clostridium sticklandii DSM 519
Subsystem of AGORA 1.03 Clostridium sticklandii DSM 519, a genome-scale metabolic model of Clostridium sticklandii DSM 519. It holds 3 reactions and 4 genes.

- H+ + Oxaloacetate → CO2 + pyruvate in the cytosol. Oxaloacetate Decarboxylase (EC 1.1.1.38, 1.1.1.40, 4.1.1.3), encoded by g.1828.peg.198 or g.1828.peg.2391.
- D-Glyceraldehyde + H2O + NAD+ ⇌ D-glycerate + 2 H+ + NADH in the cytosol. D-Glyceraldehyde:NAD+ Oxidoreductase Ec:1.2.1.3, encoded by g.1828.peg.2211.
- ATP + D-glycerate → 3-Phospho-D-glycerate + ADP + H+ in the cytosol. ATP:(R)-Glycerate 3-Phosphotransferase Ec:2.7.1.31, encoded by g.1828.peg.1744.